One subsystem of AGORA2 Erysipelotrichaceae nov ERR2221343, a genome-scale metabolic model of Erysipelotrichaceae nov ERR2221343, version 2.01: 3 reactions and 1 gene.

reaction | equation | compartment | EC | gene rule | PMID
Aminobutyraldehyde Dehydrogenase | 4-Aminobutanal + H2O + NAD+ -> 4-Aminobutanoate + 2 H+ + NADH | cytosol | 1.2.1.-, 1.2.1.19, 1.2.1.3 | ERR2221343.contigs.RAST.CDS.879 | -
4-Aminobutyraldehyde:nad[c]+ oxidoreductase | 4-Aminobutanal + H2O + NADP+ <-> 4-Aminobutanoate + 2 H+ + NADPH | cytosol | 1.2.1.3 | ERR2221343.contigs.RAST.CDS.879 | -
Beta-Aminopropion Aldehyde:NAD+ Oxidoreductase | beta-Aminopropion aldehyde + H2O + NAD+ -> beta-alanine + 2 H+ + NADH | cytosol | - | ERR2221343.contigs.RAST.CDS.879 | -

Subsystem: Beta-alanine metabolism